iCS1224 (zoey-rw/soil_microbe_GEMs): One carbon pool by folate
Organism: an organism or community that the file does not name
8 reactions and 4 genes.
The model file names no subsystems; reactions are grouped by the subsystem or pathway that their identifiers have in BiGG, VMH, KEGG or MetaCyc, so a group may be only a fragment of its pathway.

1. dihydrofolate reductase (rxn00686), EC 1.5.1.3
   NADP + Tetrahydrofolate <=> NADPH + H+ + Dihydrofolate  (cytosol_0)
   Genes: RL_RS16775
   Note: Gene required for growth on minimal media

2. dihydrofolate reductase (rxn01602), EC 1.5.1.3
   NADPH + H+ + Folate <=> NADP + Dihydrofolate  (cytosol_0)
   Genes: RL_RS16775
   Note: Gene required for growth on minimal media

3. Formate:tetrahydrofolate ligase (ADP-forming) (rxn00690), EC 6.3.4.3
   ATP + Formate + Tetrahydrofolate => ADP + Phosphate + 10-Formyltetrahydrofolate  (cytosol_0)
   Genes: RL_RS18150
   Note: Gene non-essential for growth on minimal media with succinate

4. 5,10-Methenyltetrahydrofolate 5-hydrolase(decyclizing) (rxn01211), EC 3.5.4.9
   H2O + 5-10-Methenyltetrahydrofolate <=> H+ + 10-Formyltetrahydrofolate  (cytosol_0)
   Genes: RL_RS03895 or unknown gene
   Note: Gene non-essential for growth on minimal media with succinate

5. 5-10-methylenetetrahydrofolate oxidoreductase (rxn00907), EC 1.5.1.5
   NADP + 5-10-Methylenetetrahydrofolate <=> NADPH + 5-10-Methenyltetrahydrofolate  (cytosol_0)
   Genes: RL_RS03895 or unknown gene
   Note: Gene non-essential for growth on minimal media with succinate

6. 5-methyltetrahydrofolate:NADP+ oxidoreductase (rxn00910), EC 1.5.1.20
   NADPH + H+ + 5-10-Methylenetetrahydrofolate => NADP + 5-Methyltetrahydrofolate  (cytosol_0)
   Genes: RL_RS17150
   Note: Gene required for growth on minimal media

7. 5,10-methylenetetrahydrofolate oxidoreductase (rxn00907b), EC 1.5.1.5
   NADP + 5-10-Methylenetetrahydrofolate <=> NADPH + 5-10-Methenyltetrahydrofolate  (cytosol_0)
   Genes: RL_RS03895

8. 5,10-Methenyltetrahydrofolate 5-hydrolase(decyclizing) (rxn01211b), EC 3.5.4.9
   H2O + 5-10-Methenyltetrahydrofolate => H+ + 10-Formyltetrahydrofolate  (cytosol_0)
   Genes: RL_RS03895